One subsystem of 2585117.3 (emmamglass/ProbioticsAndWomensHealth), a genome-scale metabolic model of Alistipes onderdonkii subsp. vulgaris: 14 reactions and 17 genes.
The model file names no subsystems; reactions are grouped by the subsystem or pathway that their identifiers have in BiGG, VMH, KEGG or MetaCyc, so a group may be only a fragment of its pathway.
Gene identifiers with a prefix, such as lgo:JCM16774_2166, appear to be sequence matches in KEGG and can belong to other species.

reaction | equation | compartment | EC | gene rule | PMID
Anaerobic Cobalt Chelatase | Co2+ + Sirohydrochlorin <=> Cobalt-precorrin 2 + 2 H+ | cytosol | 4.99.1.3 | lgo:JCM16774_2166 or kal:KALB_1452 | -
Adenosylcobinamide-Phosphate Synthase | (R)-1-Aminopropan-2-yl phosphate + Adenosylcobyric acid + ATP <=> Adenosyl cobinamide phosphate + ADP + Phosphate + H+ | cytosol | 6.3.1.10 | thv:ADU37_CDS17790 | -
adenosylcobyric acid:(R)-1-aminopropan-2-ol ligase (ADP-forming) | 1-Aminopropan-2-ol + ATP + Adenosylcobyric acid <=> Adenosyl cobinamide + ADP + Phosphate + H+ | cytosol | 6.3.1.10 | thv:ADU37_CDS17790 | -
ATP:cobinamide Cobeta-adenosyltransferase | Cobinamide + ATP <=> Triphosphate + Adenosyl cobinamide | cytosol | 2.5.1.17 | aok:A3BBH6_00530 | -
ATP:cob(I)yrinic acid-a,c-diamide Cobeta-adenosyltransferase | Cob(I)yrinate diamide + ATP <=> Adenosyl cobyrinate diamide + Triphosphate | cytosol | 2.5.1.17 | aok:A3BBH6_00530 | -
Atp:Cob(I)Alamin Co-Beta-Adenosyltransferase | Cbl + ATP <=> Calomide + Triphosphate | cytosol | 2.5.1.17 | aok:A3BBH6_00530 | -
Ferroxidase, Iron Ii:Oxygen Oxidoreductase | 4 Fe2+ + O2 + 4 H+ <=> 4 fe3 + 2 H2O | cytosol | 1.16.3.1 | aok:A3BBH6_00750 or dgi:Desgi_3717 or sesp:BN6_01060 | -
Hydroxymethylbilane hydro-lyase(cyclizing) | Hydroxymethylbilane <=> UroporphyrinogenIII + H2O | cytosol | 4.2.1.75 | aok:A3BBH6_14310 | -
Magnesium-protoporphyrin IX chelatase | Mg + Protoporphyrin + H2O + ATP <=> Mg-protoporphyrin IX + ADP + Phosphate + 3 H+ | cytosol | 6.6.1.1 | mka:MK0192 or apre:CNX65_28760 | -
Coproporphyrinogen-Iii:S-Adenosyl-L-Methionine Oxidoreductase(Decarboxylating) | CoproporphyrinogenIII + 2 S-Adenosyl-L-methionine <=> 2 L-Methionine + ProtoporphyrinogenIX + 2 5'-Deoxyadenosine + 2 CO2 | cytosol | 1.3.98.3, 1.3.99.22 | mbas:ALGA_1820 or esr:ES1_19790 | -
S-Adenosyl-L-methionine:precorrin-3B C17-methyltransferase | Precorrin 3B + S-Adenosyl-L-methionine <=> Precorrin 4 + S-Adenosyl-homocysteine + 2 H+ | cytosol | 2.1.1.131 | ful:C4N20_15045 | -
precorrin-3B C17-methyltransferase | Cobalt-precorrin 3 + S-Adenosyl-L-methionine <=> Cobalt-precorrin 4 + S-Adenosyl-homocysteine + H+ | cytosol | 2.1.1.131 | ful:C4N20_15045 | -
S-Adenosyl-L-Methionine:Cobalt-Precorrin-5B (C1)-Methyltransferase | Cobalt-precorrin 5B + S-Adenosyl-L-methionine <=> Cobalt-precorrin 6 + S-Adenosyl-homocysteine + H+ | cytosol | 2.1.1.195 | fpr:FP2_02770 or fpa:FPR_29210 or pth:PTH_0951 | -
CobT | Dimethylbenzimidazole + Nicotinate ribonucleotide <=> Niacin + alpha-Ribazole 5'-phosphate + H+ | cytosol | 2.4.2.21 | haxi:HAALTHF_42550n | -

Subsystem: Porphyrin and chlorophyll metabolism